Cardiolipin Biosynthesis CL(18:0/18:4(6Z,9Z,12Z,15Z)/22:5(7Z,10Z,13Z,16Z,19Z)/18:1(9Z)) (SMP0212957)

Organism: Homo sapiens
Category: Metabolite Pathway / Metabolic

Summary:
Cardiolipin (CL) is an important component of the inner mitochondrial membrane where it constitutes about 20% of the total lipid composition. It is essential for the optimal function of numerous enzymes that are involved in mitochondrial energy metabolism (Wikipedia). Cardiolipin biosynthesis occurs mainly in the mitochondria, but there also exists an alternative synthesis route for CDP-diacylglycerol that takes place in the endoplasmic reticulum. This second route may supplement this pathway. All membrane-localized enzymes are coloured dark green in the image. First, dihydroxyacetone phosphate (or glycerone phosphate) from glycolysis is used by the cytosolic enzyme glycerol-3-phosphate dehydrogenase [NAD(+)] to synthesize sn-glycerol 3-phosphate. Second, the mitochondrial outer membrane enzyme glycerol-3-phosphate acyltransferase esterifies an acyl-group to the sn-1 position of sn-glycerol 3-phosphate to form 1-acyl-sn-glycerol 3-phosphate (lysophosphatidic acid or LPA). Third, the enzyme 1-acyl-sn-glycerol-3-phosphate acyltransferase converts LPA into phosphatidic acid (PA or 1,2-diacyl-sn-glycerol 3-phosphate) by esterifying an acyl-group to the sn-2 position of the glycerol backbone. PA is then transferred to the inner mitochondrial membrane to continue cardiolipin synthesis. Fourth, magnesium-dependent phosphatidate cytidylyltransferase catalyzes the conversion of PA into CDP-diacylglycerol. Fifth, CDP-diacylglycerol--glycerol-3-phosphate 3-phosphatidyltransferase synthesizes phosphatidylglycerophosphate (PGP). Sixth, phosphatidylglycerophosphatase and protein-tyrosine phosphatase dephosphorylates PGP to form phosphatidylglycerol (PG). Last, cardiolipin synthase catalyzes the synthesis of cardiolipin by transferring a phosphatidyl group from a second CDP-diacylglycerol to PG. It requires a divalent metal cation cofactor.

Metabolites:
CDP-DG(22:5(7Z,10Z,13Z,16Z,19Z)/18:1(9Z)); Coenzyme A; Cytidine monophosphate; Cytidine triphosphate; Dihydroxyacetone phosphate; Glycerol 3-phosphate; Heptadecanoyl-CoA; Hydrogen Ion; LysoPA(18:0/0:0); NAD; NADH; PA(18:0/18:4(6Z,9Z,12Z,15Z)); PG(16:0/16:0); Phosphate; Pyrophosphate; Stearidonoyl-CoA; Water

References:
PMID 16678169, PMID 21173190, PMID 22409430, PMID 18238778, PMID 24549054, PMID 7772607, PMID 14702039, PMID 17974005